One subsystem of AGORA2 Escherichia coli 2845650, a genome-scale metabolic model of Escherichia coli 2845650, version 2.01: 22 reactions and 25 genes.

1. Lysine biosynthesis AAA pathway 2/AcetylCoA to Lysine
   N2-Acetyl-L-aminoadipyl-delta-phosphate + NADPH -> N2-Acetyl-L-aminoadipate semialdehyde + NADP+ + phosphate  (cytosol)
   Genes: WP_001289165.1 or WP_000799956.1 or EC2845650_RS20410

2. N2-(D-1-carboxylethyl)-L-lysine:NADP+ oxidoreductase (L-lysine-forming)
   H2O + Lysopine + NADP+ <-> H+ + L-lysine + NADPH + Pyruvate  (cytosol)
   Genes: WP_001295331.1 or EC2845650_RS03045

3. Formation of Homocitrulline
   Carbamoyl phosphate + L-lysine <-> H+ + Homocitrulline + phosphate  (cytosol)
   Genes: WP_001612698.1

4. Lysine 2,3-aminomutase (EC 5.4.3.2)
   L-lysine <-> (3S)-3,6-Diaminohexanoate  (cytosol)
   Genes: EC2845650_RS24805

5. lysine decarboxylase, EC 4.1.1.18
   H+ + L-lysine -> 1,5-Diaminopentane + CO2  (cytosol)
   Genes: (WP_001613791.1 or WP_001719314.1) or EC2845650_RS24725 or EC2845650_RS02070

6. Cadaverine aminotranferase
   1,5-Diaminopentane + 2-Oxoglutarate -> L-glutamate + H2O + H+ + Piperideine  (cytosol)

7. 5-aminopentanoate:2-oxoglutarate aminotransferase, EC 2.6.1.48
   5-Aminopentanoate + 2-Oxoglutarate <-> L-glutamate + 5-Oxopentanoate  (cytosol)

8. succinyldiaminopimelate transaminase, EC 2.6.1.17
   2-Oxoglutarate + N-Succinyl-LL-2,6-diaminoheptanedioate <-> L-glutamate + N-Succinyl-2-L-amino-6-oxoheptanedioate  (cytosol)
   Genes: 1116125.3.3927_8.peg

9. glutarate-semialdehyde:NAD+ oxidoreductase, EC 1.2.1.20
   H2O + NAD+ + 5-Oxopentanoate <-> Glutarate + 2 H+ + NADH  (cytosol)

10. glutaryl-CoA synthetase, EC 6.2.1.6
   ATP + CoA + Glutarate -> ADP + glutaryl-CoA(5-) + phosphate  (cytosol)

11. Piperideine dehydrogenase, EC 1.5.1
   2 H2O + NAD+ + Piperideine -> 5-Aminopentanoate + H+ + NADH  (cytosol)

12. Lysine racemase
   L-lysine <-> D-lysine  (cytosol)
   Genes: EC2845650_RS14760 or EC2845650_RS22935

13. D-2,6-Diaminohexanoic acid 5,6-aminomutase
   D-lysine <-> 2,5-Diaminohexanoate  (cytosol)
   Genes: WP_000045305.1

14. 4-hydroxy-tetrahydrodipicolinate synthase
   L-Aspartate 4-semialdehyde + Pyruvate <-> 4-hydroxy-tetrahydrodipicolinate + H2O + H+  (cytosol)
   Genes: 1116125.3.3014.peg

15. 4-hydroxy-tetrahydrodipicolinate reductase
   4-hydroxy-tetrahydrodipicolinate + H+ + NADH <-> H2O + NAD+ + 2,3,4,5-Tetrahydrodipicolinate  (cytosol)
   Genes: 1116125.3.239.peg

16. tetrahydrodipicolinate succinylase, EC 2.3.1.117
   H2O + Succinyl-CoA + 2,3,4,5-Tetrahydrodipicolinate -> CoA + N-Succinyl-2-L-amino-6-oxoheptanedioate  (cytosol)
   Genes: 1116125.3.378.peg

17. N-acetyl-L,L-diaminopimelate deacetylase, EC 3.5.1.47
   H2O + N6-Acetyl-LL-2,6-diaminoheptanedioate <-> LL-2,6-Diaminoheptanedioate + Acetate  (cytosol)
   Genes: 1116125.3.4468_17.peg

18. diaminopimelate epimerase, EC 5.1.1.7
   LL-2,6-Diaminoheptanedioate <-> meso-2,6-Diaminoheptanedioate  (cytosol)
   Genes: WP_001160654.1 or EC2845650_RS22750

19. diaminopimelate decarboxylase, EC 4.1.1.20
   meso-2,6-Diaminoheptanedioate + H+ -> CO2 + L-lysine  (cytosol)
   Genes: 1116125.3.2656_21.peg or 1116125.3.4482_22.peg

20. HMR 6975, EC 2.1.1.43
   S-Adenosyl-L-methionine + Peptidyl-L-lysine -> Protein N6-Methyl-L-Lysine + S-Adenosyl-L-homocysteine  (cytosol)
   Genes: EC2845650_RS13960

21. S-Adenosyl-L-Methionine:Cytochrome-C-L-Lysine N6-Methyltransferase, EC 2.1.1.43
   Protein N6-Methyl-L-Lysine + S-Adenosyl-L-methionine -> Protein N6,N6-dimethyl-L-lysine + S-Adenosyl-L-homocysteine  (cytosol)
   Genes: EC2845650_RS13960

22. succinyl-diaminopimelate desuccinylase, EC 3.5.1.18
   H2O + N-Succinyl-LL-2,6-diaminoheptanedioate -> LL-2,6-Diaminoheptanedioate + Succinate  (cytosol)
   Genes: 1116125.3.3007.peg

Genes: 1116125.3.239.peg, 1116125.3.3014.peg, WP_001289165.1, WP_000799956.1, EC2845650_RS20410, WP_001295331.1, EC2845650_RS03045, WP_000045305.1, 1116125.3.4468_17.peg, 1116125.3.2656_21.peg, 1116125.3.4482_22.peg, WP_001160654.1, EC2845650_RS22750, WP_001612698.1, EC2845650_RS13960, EC2845650_RS24805, WP_001613791.1, WP_001719314.1, EC2845650_RS24725, EC2845650_RS02070, EC2845650_RS14760, EC2845650_RS22935, 1116125.3.3007.peg, 1116125.3.3927_8.peg, 1116125.3.378.peg

Subsystem: Lysine metabolism